Path2Models BMID000000140212: Fructose and mannose metabolism
Organism: Vibrio splendidus (strain LGP32)
15 reactions and 33 genes.
The model assigns no subsystems; reactions are grouped by the KEGG pathway of their KEGG reaction, so a group may be only a fragment of its pathway. Arrows are two-way because the pipeline did not curate directions.

- D-fructofuranose 1,6-bisphosphate(4-) ⇌ D-glyceraldehyde 3-phosphate + glycerone phosphate in the intracellular. D-fructose-1,6-bisphosphate D-glyceraldehyde-3-phosphate-lyase (glycerone-phosphate-forming) (EC 4.1.2.13), encoded by VS_2645 or MetaCyc_GH64_2603_MONOMER. KEGG R01068, R01070.
- glycerone phosphate ⇌ D-glyceraldehyde 3-phosphate in the intracellular. D-glyceraldehyde-3-phosphate aldose-ketose-isomerase (EC 5.3.1.1), encoded by VS_2912 or MetaCyc_GH64_2859_MONOMER. KEGG R01015.
- D-glyceraldehyde + glycerone phosphate ⇌ D-fructofuranose 1-phosphate(2-) in the intracellular. D-Fructose 1-phosphate D-glyceraldehyde-3-phosphate-lyase (EC 4.1.2.13), encoded by VS_2645 or MetaCyc_GH64_2603_MONOMER. KEGG R02568.
- 2 H(+) + Protein histidine + D-fructofuranose 1-phosphate(2-) ⇌ beta-D-fructofuranose + Protein N(pi)-phospho-L-histidine in the intracellular. Protein-N(pai)-phosphohistidine:sugar N(pai)-phosphotransferase (EC 2.7.1.69), encoded by VS_II1032 or VS_II1034 or VS_II1317 or VS_II1320 or VS_II1322. KEGG R03232.
- H(+) + ADP + D-fructofuranose 1-phosphate(2-) ⇌ beta-D-fructofuranose + ATP in the intracellular. ATP:D-fructose 1-phosphotransferase (EC 2.7.1.3), encoded by VS_II1032 or VS_II1034 or VS_II1317 or VS_II1320 or VS_II1322. KEGG R00866.
- H(+) + D-fructofuranose 1,6-bisphosphate(4-) + ADP ⇌ ATP + D-fructofuranose 1-phosphate(2-) in the intracellular. ATP:D-fructose-1-phosphate 6-phosphotransferase (EC 2.7.1.56), encoded by VS_II1033 or MetaCyc_GH64_4111_MONOMER. KEGG R02071.
- H(+) + D-fructofuranose 1,6-bisphosphate(4-) + ADP ⇌ ATP + beta-D-fructofuranose 6-phosphate(2-) in the intracellular. ATP:D-fructose-6-phosphate 1-phosphotransferase (EC 2.7.1.11), encoded by VS_2913 or VS_2771 or VS_2906 or MetaCyc_GH64_2860_MONOMER. KEGG R00756, R04779.
- H2O + D-fructofuranose 1,6-bisphosphate(4-) ⇌ beta-D-fructofuranose 6-phosphate(2-) + phosphate in the intracellular. D-Fructose-1,6-bisphosphate 1-phosphohydrolase (EC 3.1.3.11), encoded by VS_2771 or VS_2906 or VS_2913 or MetaCyc_GH64_2721_MONOMER or MetaCyc_GH64_2853_MONOMER. KEGG R00762, R04780.
- beta-D-fructofuranose 6-phosphate(2-) ⇌ D-mannopyranose 6-phosphate(2-) in the intracellular. D-mannose-6-phosphate aldose-ketose-isomerase (EC 5.3.1.8), encoded by VS_II0608 or VS_II1321 or MetaCyc_GH64_3215_MONOMER or MetaCyc_GH64_3690_MONOMER or MetaCyc_GH64_3884_MONOMER or MetaCyc_GH64_3891_MONOMER or MetaCyc_GH64_4392_MONOMER or MetaCyc_GH64_4421_MONOMER. KEGG R00772, R01819.
- alpha-D-mannose 1-phosphate(2-) ⇌ D-mannopyranose 6-phosphate(2-) in the intracellular. D-mannose 6-phosphate 1,6-phosphomutase (EC 5.4.2.8), encoded by VS_II0364 or VS_II0388 or MetaCyc_GH64_3448_MONOMER or MetaCyc_GH64_3471_MONOMER or MetaCyc_GH64_2474_MONOMER. KEGG R01818.
- H(+) + D-fructofuranose 1,6-bisphosphate(4-) + phosphate ⇌ diphosphate(3-) + beta-D-fructofuranose 6-phosphate(2-) in the intracellular. diphosphate:D-fructose-6-phosphate 1-phosphotransferase (EC 2.7.1.90), encoded by VS_2771 or VS_2906 or VS_2913 or MetaCyc_GH64_2860_MONOMER. KEGG R00764, R02073.
- H2O + beta-D-fructofuranose 2,6-bisphosphate(4-) ⇌ beta-D-fructofuranose 6-phosphate(2-) + phosphate in the intracellular. beta-D-fructose-2,6-bisphosphate 2-phosphohydrolase (EC 3.1.3.25, 3.1.3.46), encoded by MetaCyc_GH64_1668_MONOMER. KEGG R00763, R02731.
- H(+) + GTP + alpha-D-mannose 1-phosphate(2-) ⇌ diphosphate(3-) + GDP-alpha-D-mannose in the intracellular. GTP:alpha-D-mannose-1-phosphate guanylyltransferase (EC 2.7.7.13), encoded by VS_II0389 or MetaCyc_GH64_3472_MONOMER. KEGG R00885.
- H(+) + GDP-alpha-D-mannose + phosphate ⇌ H(+) + GDP(2-) + alpha-D-mannose 1-phosphate(2-) in the intracellular. GDP:D-mannose-1-phosphate guanylyltransferase (EC 2.7.7.22), encoded by VS_II0389 or MetaCyc_GH64_3472_MONOMER. KEGG R00883.
- L-rhamnofuranose ⇌ L-rhamnopyranose in the intracellular. R02438, no gene assigned. KEGG R02438.

Genes: VS_2645, MetaCyc_GH64_2603_MONOMER, VS_2912, MetaCyc_GH64_2859_MONOMER, VS_2913, VS_2771, VS_2906, MetaCyc_GH64_2860_MONOMER, MetaCyc_GH64_2721_MONOMER, MetaCyc_GH64_2853_MONOMER, VS_II1032, VS_II1034, VS_II1317, VS_II1320, VS_II1322, VS_II0608, VS_II1321, MetaCyc_GH64_3215_MONOMER, MetaCyc_GH64_3690_MONOMER, MetaCyc_GH64_3884_MONOMER, MetaCyc_GH64_3891_MONOMER, MetaCyc_GH64_4392_MONOMER, MetaCyc_GH64_4421_MONOMER, VS_II0364, VS_II0388, MetaCyc_GH64_3448_MONOMER, MetaCyc_GH64_3471_MONOMER, MetaCyc_GH64_2474_MONOMER, VS_II0389, MetaCyc_GH64_3472_MONOMER, VS_II1033, MetaCyc_GH64_4111_MONOMER, MetaCyc_GH64_1668_MONOMER